AGORA2 Clostridium perfringens CPE str F4969: Glutamate metabolism
Organism: Clostridium perfringens CPE str F4969
7 reactions and 18 genes.

reaction | equation | compartment | EC | gene rule | PMID
GLUR: glutamate racemase | D-Glutamate <-> L-glutamate | cytosol | 5.1.1.3 | (AC5_RS06130 or WP_003467910.1) or (AC5_RS10855 or WP_003451097.1) | -
G1PT: ATP:L-glutamate 1-phosphotransferase | ATP + L-glutamate + H+ <-> ADP + L-Glutamyl 1-phosphate | cytosol | - | AC5_RS14280 or I6G60_RS08860 [WP_003450483.1] | -
GLNS: Glutamine Synthetase | ATP + L-glutamate + Ammonium -> ADP + L-glutamine + H+ + phosphate | cytosol | 6.3.1.2 | WP_003467890.1 or AC5_RS06135 | -
GLUN: glutaminase | L-glutamine + H2O -> L-glutamate + Ammonium | cytosol | 1.4.1.13, 1.4.7.1, 3.5.1.2, 3.5.1.38, 4.3.3.6, 6.3.4.2, 6.3.5.2, 6.3.5.4, 6.3.5.5 | (AC5_RS11295 or AC5_RS03575) or AC5_RS12550 | -
GLUDC: Glutamate Decarboxylase | L-glutamate + H+ -> 4-Aminobutanoate + CO2 | cytosol | 4.1.1.15 | (I6G60_RS05045 [WP_003455061.1] or AC5_RS03260) or (WP_003461164.1 or AC5_RS01610) | -
GLUDy: glutamate dehydrogenase (NADP) | L-glutamate + H2O + NADP+ <-> 2-Oxoglutarate + H+ + NADPH + Ammonium | cytosol | 1.4.1.4 | AC5_RS07730 | -
GLUOX: L-Glutamate:NADP+ oxidoreductase (transaminating) | 2 L-glutamate + NADP+ <-> 2-Oxoglutarate + L-glutamine + H+ + NADPH | cytosol | 1.4.1.13 | AC5_RS14470 and AC5_RS03950 | -